One subsystem of Eubacterium_hallii_DSM_3353_SEED_model (Waschina/gapseqEval), a genome-scale metabolic model of Anaerobutyricum hallii DSM 3353: 4 reactions and 8 genes.
The model file names no subsystems; reactions are grouped by the subsystem or pathway that their identifiers have in BiGG, VMH, KEGG or MetaCyc, so a group may be only a fragment of its pathway.

1. ATP:acetate phosphotransferase, EC 2.7.2.1, 2.7.2.15
   ATP + Acetate ⇌ ADP + Acetylphosphate  (cytosol_0)
   Genes: fig|411469.11.peg.1113

2. acetyl CoA phosphate acetyltransferase, EC 2.3.1.8
   Phosphate + Acetyl-CoA ⇌ CoA + Acetylphosphate  (cytosol_0)
   Genes: fig|411469.11.peg.61 or fig|411469.11.peg.1831

3. L-arginine:taurine amidinotransferase, EC 2.1.4.1
   L-Arginine + Taurine ⇌ Ornithine + Taurocyamine  (cytosol_0)
   Genes: fig|411469.11.peg.3258 or fig|411469.11.peg.2992 or fig|411469.11.peg.2418 or fig|411469.11.peg.1260

4. Taurine:2-oxoglutarate aminotransferase, EC 2.6.1.55
   2-Oxoglutarate + Taurine ⇌ L-Glutamate + Sulfoacetaldehyde  (cytosol_0)
   Genes: fig|411469.11.peg.1225

Genes: fig|411469.11.peg.1113, fig|411469.11.peg.3258, fig|411469.11.peg.2992, fig|411469.11.peg.2418, fig|411469.11.peg.1260, fig|411469.11.peg.61, fig|411469.11.peg.1831, fig|411469.11.peg.1225

Subsystem: Taurine and hypotaurine metabolism